# De Novo Triacylglycerol Biosynthesis TG(a-21:0/a-17:0/i-15:0) (SMP0110542, PW111585)

Organism: Bos taurus
Category: Metabolic
Propagated by homology from PW039223

## Reactions
1. NADH + Dihydroxyacetone phosphate + Hydrogen Ion => NAD + Glycerol 3-phosphate; enzyme: Glycerol-3-phosphate dehydrogenase [NAD(+)], cytoplasmic (GPD1)
2. Anteisoheneicosanoyl-CoA + Glycerol 3-phosphate => Coenzyme A + LPA(a-21:0/0:0); enzyme: Dihydroxyacetone phosphate acyltransferase (GNPAT)
3. Transport: LPA(a-21:0/0:0) [Mitochondrial Outer Membrane] => LPA(a-21:0/0:0) [Endoplasmic Reticulum Membrane]
4. Anteisoheptadecanoyl-CoA + LPA(a-21:0/0:0) => Coenzyme A + PA(a-21:0/a-17:0); enzyme: 1-acyl-sn-glycerol-3-phosphate acyltransferase alpha (AGPAT1)
5. Water + PA(a-21:0/a-17:0) => DG(a-21:0/a-17:0/0:0) + Phosphate; enzyme: Lipin 1 (LPIN1)
6. DG(a-21:0/a-17:0/0:0) + Isopentadecanoyl-CoA => Coenzyme A + TG(a-21:0/a-17:0/i-15:0); enzyme: Diacylglycerol O-acyltransferase 1 (DGAT1)

## Linked pathways
Glycolysis via Dihydroxyacetone phosphate

## Proteins
Glycerol-3-phosphate dehydrogenase [NAD(+)], cytoplasmic (GPD1, Q5EA88); Dihydroxyacetone phosphate acyltransferase (GNPAT, A4IF87); Lipin 1 (LPIN1, E1BPE8); Diacylglycerol O-acyltransferase 1 (DGAT1, Q8MK44); 1-acyl-sn-glycerol-3-phosphate acyltransferase alpha (AGPAT1, Q95JH2)

## Metabolites
Anteisoheneicosanoyl-CoA; Anteisoheptadecanoyl-CoA; Coenzyme A; DG(a-21:0/a-17:0/0:0); Dihydroxyacetone phosphate; Glycerol 3-phosphate; Hydrogen Ion; Isopentadecanoyl-CoA; LPA(a-21:0/0:0); NAD; NADH; PA(a-21:0/a-17:0); Phosphate; TG(a-21:0/a-17:0/i-15:0); Water

## Description
A triglyceride (TG, triacylglycerol, TAG, or triacylglyceride) is an ester derived from glycerol and three fatty acids. Triglycerides are the main constituents of body fat in humans and other animals, as well as vegetable fat. They are also present in the blood to enable the bidirectional transference of adipose fat and blood glucose from the liver, and are a major component of human skin oils (Wikipedia). De novo biosynthesis of triglycerides is also known as the phosphatidic acid pathway, and it is mainly associated with the liver and adipose tissue. All membrane-localized enzymes are coloured dark green in the image. First, dihydroxyacetone phosphate (or glycerone phosphate) from glycolysis is used by the cytosolic enzyme glycerol-3-phosphate dehydrogenase [NAD(+)] to synthesize sn-glycerol 3-phosphate. Second, the mitochondrial outer membrane enzyme glycerol-3-phosphate acyltransferase esterifies an acyl-group to the sn-1 position of sn-glycerol 3-phosphate to form 1-acyl-sn-glycerol 3-phosphate (lysophosphatidic acid or LPA). The next three steps are localized to the endoplasmic reticulum membrane. The enzyme 1-acyl-sn-glycerol-3-phosphate acyltransferase converts LPA into phosphatidic acid (1,2-diacyl-sn-glycerol 3-phosphate) by esterifying an acyl-group to the sn-2 position of the glycerol backbone. Next, magnesium-dependent phosphatidate phosphatase catalyzes the conversion of phosphatidic acid into diacylglycerol. Last, the enzyme diacylglycerol O-acyltransferase synthesizes triacylglycerol from diacylglycerol and a fatty acyl-CoA.

## References
PMID 8944226